YL58 (AGStecher/OMM12-Resource): L-histidine degradation II
Organism: Blautia producta
3 reactions and 10 genes.

1. L-histidine ammonia-lyase (urocanate-forming), EC 4.3.1.3
   L-Histidine -> NH3 + Urocanate  (cytosol)
   Genes: QQQ91793_1 or QQQ92177_1 or QQQ93271_1 or QQQ93708_1 or QQQ93715_1 or QQQ93740_1

2. 4,5-Dihydro-4-oxo-5-imidazolepropanoate hydro-lyase, EC 4.2.1.49
   H2O + Urocanate -> H+ + 4-Imidazolone-5-propanoate  (cytosol)
   Genes: QQQ92174_1 or QQQ93699_1 or QQQ93735_1

3. 4-imidazolone-5-propanoate amidohydrolase, EC 3.5.2.7
   H2O + H+ + 4-Imidazolone-5-propanoate -> N-Formimino-L-glutamate  (cytosol)
   Genes: QQQ93698_1